Reactions with no subsystem in Escherichia coli p0305293 12
Subsystem of AGORA2 Escherichia coli p0305293 12, a genome-scale metabolic model of Escherichia coli p0305293 12, version 2.01. It holds 38 reactions and 12 genes.

1. ATP synthase (four protons for one ATP), periplasmatic
   ADP [cytosol] + 4 H+ [periplasm] + phosphate [cytosol] => ATP [cytosol] + H2O [cytosol] + 3 H+ [cytosol]

2. cytochrome oxidase bd (ubiquinol-8: 2 protons), periplasmatic
   2 H+ [cytosol] + 0.5 O2 [cytosol] + Ubiquinol-8 [cytosol] => H2O [cytosol] + 2 H+ [periplasm] + Ubiquinone-8 [cytosol]

3. formate dehydrogenase (quinone-8: 2 protons), periplasmatic
   Formate [cytosol] + 3 H+ [cytosol] + Ubiquinone-8 [cytosol] => CO2 [cytosol] + 2 H+ [periplasm] + Ubiquinol-8 [cytosol]

4. FMNH2-dependent monooxygenase, EC 1.14.14.5
   Reduced FMN + Isethionic acid + O2 => FMN + glycolaldehyde + H2O + H+ + Sulfite  (cytosol)
   Genes: ECP030529312_RS06830
   MetaNetX MNXR82815

5. FMNH2-dependent monooxygenase (methanesulfonate), EC 1.14.14.34, 1.14.14.5, 1.14.14.
   Reduced FMN + methanesulfonate + O2 => formaldehyde + FMN + H2O + H+ + Sulfite  (cytosol)
   Genes: ECP030529312_RS06830
   MetaNetX MNXR82816

6. FMNH2-dependent monooxygenase (ethanesulfonate)
   ethanesulfonate + Reduced FMN + O2 => Acetaldehyde + FMN + H2O + H+ + Sulfite  (cytosol)
   Genes: ECP030529312_RS06830
   MetaNetX MNXR82817

7. FMNH2-dependent monooxygenase (butanesulfonate), EC 1.14.14.5
   butanesulfonate + Reduced FMN + O2 => Butanal + FMN + H2O + H+ + Sulfite  (cytosol)
   Genes: ECP030529312_RS06830
   MetaNetX MNXR82818

8. FMN-dependent monooxygenase (hexanesulfonate)
   Reduced FMN + hexanesulfonate + O2 => FMN + H2O + H+ + hexanal + Sulfite  (cytosol)
   Genes: ECP030529312_RS06830
   MetaNetX MNXR94327

9. FMNH2-dependent monooxygenase (sulfoacetate)
   Reduced FMN + O2 + sulfoacetate => FMN + glyoxylate + H2O + H+ + Sulfite  (cytosol)
   Genes: ECP030529312_RS06830
   MetaNetX MNXR82820

10. frdo, EC 1.18.1.2
   Reduced ferredoxin + NADP+ => Oxidized ferredoxin + H+ + NADPH  (cytosol)
   Genes: ECP030529312_RS23270

11. hydrogen:ferredoxin oxidoreductase, EC 1.12.7.2
   Reduced ferredoxin => Oxidized ferredoxin + Hydrogen  (cytosol)

12. hydrogenase (ubiquinone-8: 2 protons), periplasmatic
   Hydrogen [cytosol] + 2 H+ [cytosol] + Ubiquinone-8 [cytosol] => 2 H+ [periplasm] + Ubiquinol-8 [cytosol]

13. Hydrogenase (menaquinone8: 2 protons), periplasmatic
   Hydrogen [cytosol] + 2 H+ [cytosol] + Menaquinone 8 [cytosol] => 2 H+ [periplasm] + Menaquinol 8 [cytosol]

14. Cytochrome oxidase, proton pump (Menaquinol), periplasmatic
   4 H+ [cytosol] + Menaquinol 8 [cytosol] + 0.5 O2 [cytosol] => H2O [cytosol] + 4 H+ [periplasm] + Menaquinone 8 [cytosol]

15. NADH dehydrogenase (menaquinone-8 & 0 protons), EC 1.6.5.3
   H+ + Menaquinone 8 + NADH => Menaquinol 8 + NAD+  (cytosol)
   Genes: ECP030529312_RS07735
   MetaNetX MNXR83428

16. cytochrome oxidase bd (menaquinol-8: 2 protons), periplasmatic
   2 H+ [cytosol] + Menaquinol 8 [cytosol] + 0.5 O2 [cytosol] => H2O [cytosol] + 2 H+ [periplasm] + Menaquinone 8 [cytosol]

17. bio1
   0.0079397 10-Formyltetrahydrofolate + 0.0079397 2-Demethylmenaquinone 8 + 0.0079397 5-Methyltetrahydrofolate + 0.0079397 acyl carrier protein + 0.0018061 Peptidoglycan polymer (n subunits) + 0.0079397 Adenosylcobalamin + 0.26756 L-alanine + 0.0079397 S-Adenosyl-L-methionine + 0.1934 L-arginine + 0.14833 L-asparagine + 0.14833 L-aspartate + 41.2914 ATP + 0.0079397 calcium(2+) + 0.0079397 Chloride + 0.0085871 cardiolipin (tetraoctadecanoyl, n-C18:0) + 0.0085871 cardiolipin (14-methyl-hexadecanoyl, anteiso-C17) + 0.0085871 cardiolipin (15-methyl-hexadecanoyl, iso-C17) + 0.0079397 CoA + 0.0079397 Co2+ + 0.025039 core oligosaccharide lipid A + 0.026124 CTP + 0.0079397 Cu2+ + 0.056954 L-cysteine + 0.013329 dATP + 0.013544 dCTP + 0.013544 dGTP + DNA replication + 0.02504 dTDP-L-rhamnose + 0.013329 dTTP + 0.0079397 FAD + 0.0079397 Fe2+ + 0.0079397 Fe3+ + 0.261 L-glutamine + 0.261 L-glutamate + 0.40933 Glycine + 0.0079397 Reduced glutathione + 0.042403 GTP + 41.257 H+ + 0.081948 L-histidine + 0.27043 L-isoleucine + 0.0079397 potassium + 0.02504 KDO(2)-lipid IV(A) with laurate + 0.34746 L-leucine + 0.3237 L-lysine + 0.1135 L-methionine + 0.0079397 magnesium + 0.0079397 Mn2+ + 0.0079397 Menaquinone 8 + 0.0079397 NAD+ + 0.0079397 NADP+ + 0.0085871 phosphatidylethanolamine (dioctadecanoyl, n-C18:0) + 0.0085871 Phosphatidylethanolamine (14-methyl-hexadecanoyl, anteiso-C17) + 0.0085871 Phosphatidylethanolamine (15-methyl-hexadecanoyl, iso-C17) + 0.0085871 Phosphatidylglycerol (dioctadecanoyl, n-C18:0) + 0.0085871 Phosphatidylglycerol (14-methyl-hexadecanoyl, anteiso-C17) + 0.0085871 Phosphatidylglycerol (15-methyl-hexadecanoyl, iso-C17) + 0.17619 L-phenylalanine + 0.0079397 Protoheme + 0.16103 L-proline + Protein biosynthesis + 0.0079397 Putrescine + 0.0079397 Pyridoxal 5-phosphate + 0.0079397 Ubiquinone-8 + 0.0079397 Riboflavin + RNA transcription + 0.21675 L-serine + 0.0079397 Siroheme + 0.0079397 sulfate + 0.0079397 Spermidine + 0.0079397 5,6,7,8-Tetrahydrofolate + 0.0079397 Thiamine diphosphate + 0.18684 L-threonine + 0.054496 L-tryptophan + 0.11104 L-tyrosine + 0.0018061 Undecaprenyl diphosphate + 0.028225 UTP + 0.30772 L-valine + 0.0079397 Zinc => 0.0072242 Peptidoglycan polymer (n-1 subunits) + 41.257 ADP + 0.0079397 apoprotein + Produced biomass + 0.0079397 Cobinamide + 0.0079397 5,6-Dimethylbenzimidazole + 45.354 H2O + 41.2491 phosphate + 0.18489 Diphosphate  (cytosol)

18. Dimethyl sulfoxide reductase (Menaquinol 8), EC 1.8.5.3
   Dimethyl sulfoxide + Menaquinol 8 => Dimethyl sulfide + H2O + Menaquinone 8  (cytosol)
   Genes: ECP030529312_RS06630 and ECP030529312_RS06620 and ECP030529312_RS06625
   MetaNetX MNXR26703

19. Dimethyl sulfoxide reductase (Menaquinol), periplasmatic
   Dimethyl sulfoxide [periplasm] + Menaquinol 8 [cytosol] => Dimethyl sulfide [periplasm] + H2O [periplasm] + Menaquinone 8 [cytosol]

20. Ammonia-forming cytochrome c nitrite reductase, periplasmic (Menaquinol), periplasmatic
   2 H+ [periplasm] + 3 Menaquinol 8 [cytosol] + Nitrite [periplasm] => 2 H2O [periplasm] + 3 Menaquinone 8 [cytosol] + Ammonium [periplasm]

21. Nitrate reductase (Menaquinol-8), periplasmatic
   2 H+ [cytosol] + Menaquinol 8 [cytosol] + Nitrate [cytosol] => H2O [cytosol] + 2 H+ [periplasm] + Menaquinone 8 [cytosol] + Nitrite [cytosol]

22. nitrite Reductase (NADH), EC 1.7.1.15
   5 H+ + 3 NADH + Nitrite => 2 H2O + 3 NAD+ + Ammonium  (cytosol)
   Genes: 1116100.3.4035_52.peg
   MetaNetX MNXR83471

23. Nitrite reductase (NADP), EC 1.7.1.4
   5 H+ + 3 NADPH + Nitrite => 2 H2O + 3 NADP+ + Ammonium  (cytosol)
   Genes: 1116100.3.4035_52.peg
   MetaNetX MNXR83472

24. Cytochrome c nitrite reductase, EC 1.7.2.2
   6 Ferricytochrome c + 2 H2O + Ammonium <=> 6 Ferrocytochrome C + 8 H+ + Nitrite  (cytosol)
   Genes: ECP030529312_RS24030
   MetaNetX MNXR93873

25. Respiratory nitrate reductase, periplasmic (Menaquinol), periplasmatic
   Menaquinol 8 [cytosol] + Nitrate [periplasm] => H2O [periplasm] + Menaquinone 8 [cytosol] + Nitrite [periplasm]

26. Ammonia-forming cytochrome c nitrite reductase, periplasmic (Ubiquinol), periplasmatic
   2 H+ [periplasm] + Nitrite [periplasm] + 3 Ubiquinol-8 [cytosol] => 2 H2O [periplasm] + Ammonium [periplasm] + 3 Ubiquinone-8 [cytosol]

27. Trimethylamine N-oxide reductase (menaquinol 8), EC 1.6.6.9
   H+ + Menaquinol 8 + Trimethylamine N-oxide => H2O + Menaquinone 8 + trimethylamine  (cytosol)
   Genes: ECP030529312_RS06625 and ECP030529312_RS06620 and ECP030529312_RS06630
   MetaNetX MNXR26708

28. Trimethylamine N-oxide reductase menaquinol 8 (extracellular) irreversible, periplasmatic
   H+ [periplasm] + Menaquinol 8 [cytosol] + Trimethylamine N-oxide [periplasm] => H2O [periplasm] + Menaquinone 8 [cytosol] + trimethylamine [periplasm]

29. Trimethylamine N-oxide reductase demethylmenaquinol 8 (extracellular), periplasmatic
   2-Demethylmenaquinol 8 [cytosol] + H+ [periplasm] + Trimethylamine N-oxide [periplasm] <=> 2-Demethylmenaquinone 8 [cytosol] + H2O [periplasm] + trimethylamine [periplasm]

30. Hydrogenase (Demethylmenaquinone-8: 2 protons), EC 1.12.99.6
   2-Demethylmenaquinone 8 + Hydrogen => 2-Demethylmenaquinol 8  (cytosol)
   Genes: (ECP030529312_RS18730 or ECP030529312_RS07030) and (ECP030529312_RS18745 or ECP030529312_RS07025)
   MetaNetX MNXR69268

31. Dimethyl sulfoxide reductase (Demethylmenaquinol 8), EC 1.8.5.3
   2-Demethylmenaquinol 8 + Dimethyl sulfoxide => 2-Demethylmenaquinone 8 + Dimethyl sulfide + H2O  (cytosol)
   Genes: ECP030529312_RS06625 and ECP030529312_RS06620 and ECP030529312_RS06630
   MetaNetX MNXR26772

32. NADH dehydrogenase (demethylmenaquinone-8 & 0 protons), EC 1.6.5.3
   2-Demethylmenaquinone 8 + H+ + NADH => 2-Demethylmenaquinol 8 + NAD+  (cytosol)
   Genes: ECP030529312_RS07735
   MetaNetX MNXR26765

33. Dimethyl sulfoxide reductase (2-demethylmenaquinone), periplasmatic
   2-Demethylmenaquinol 8 [cytosol] + Dimethyl sulfoxide [periplasm] => 2-Demethylmenaquinone 8 [cytosol] + Dimethyl sulfide [periplasm] + H2O [periplasm]

34. Trimethylamine N-oxide reductase (demethylmenaquinol 8), EC 1.6.6.9
   2-Demethylmenaquinol 8 + H+ + Trimethylamine N-oxide => 2-Demethylmenaquinone 8 + H2O + trimethylamine  (cytosol)
   Genes: ECP030529312_RS06630 and ECP030529312_RS06620 and ECP030529312_RS06625
   MetaNetX MNXR26771

35. NADH dehydrogenase (ubiquinone-8 ), EC 1.6.5.3
   H+ + NADH + Ubiquinone-8 => NAD+ + Ubiquinol-8  (cytosol)
   Genes: ECP030529312_RS07735
   MetaNetX MNXR83430

36. NADH dehydrogenase (ubiquinone-8 & 3.5 protons), periplasmatic
   4.5 H+ [cytosol] + NADH [cytosol] + Ubiquinone-8 [cytosol] => 3.5 H+ [periplasm] + NAD+ [cytosol] + Ubiquinol-8 [cytosol]

37. Nitrate reductase (Ubiquinol-8), periplasmatic
   2 H+ [cytosol] + Nitrate [cytosol] + Ubiquinol-8 [cytosol] => H2O [cytosol] + 2 H+ [periplasm] + Nitrite [cytosol] + Ubiquinone-8 [cytosol]

38. Respiratory nitrate reductase, periplasmic (Ubiquinol), periplasmatic
   Nitrate [periplasm] + Ubiquinol-8 [cytosol] => H2O [periplasm] + Nitrite [periplasm] + Ubiquinone-8 [cytosol]

Genes: ECP030529312_RS06630, ECP030529312_RS06620, ECP030529312_RS06625, ECP030529312_RS06830, ECP030529312_RS23270, ECP030529312_RS18730, ECP030529312_RS07030, ECP030529312_RS18745, ECP030529312_RS07025, ECP030529312_RS07735, 1116100.3.4035_52.peg, ECP030529312_RS24030